One subsystem of Path2Models BMID000000141370, a genome-scale metabolic model of Roseiflexus castenholzii (strain DSM 13941 / HLO8): 1 reaction and 1 gene.
The model assigns no subsystems; reactions are grouped by the KEGG pathway of their KEGG reaction, so a group may be only a fragment of its pathway. Arrows are two-way because the pipeline did not curate directions.

- 2 H(+) + NADH(2-) + flavin mononucleotide <-> FMNH2 + NAD(+) in the intracellular. FMNH2:NAD+ oxidoreductase (EC 1.5.1.-, 1.5.1.29, 1.5.1.39, 1.5.1.41, 1.5.1.42), encoded by MetaCyc_GH89_1956_MONOMER. KEGG R05705.

Subsystem: Biosynthesis of type II polyketide products